Tryptophan metabolism in Salmonella enterica subsp enterica serovar Virchow str SL491
Subsystem of AGORA2 Salmonella enterica subsp enterica serovar Virchow str SL491, a genome-scale metabolic model of Salmonella enterica subsp enterica serovar Virchow str SL491, version 2.01. It holds 16 reactions and 28 genes.

1. 5-Hydroxy-L-Tryptophan Decarboxy-Lyase (5HLTDL), EC 4.1.1.28
   5-hydroxy-L-tryptophan + H+ => CO2 + Serotonin  (cytosol)
   Genes: WP_001005548.1 or SEV_RS03790

2. 5-Hydroxykynurenamine Decarboxy-Lyase (5HXKYNDCL), EC 4.1.1.28
   5-hydroxykynurenine + H+ => 5-Hydroxykynurenamine + CO2  (cytosol)
   Genes: WP_001005548.1 or SEV_RS03790

3. Acetyl Coenzyme A C-Acetyltransferase (ACACT1r), EC 2.3.1.9
   2 Acetyl-CoA <=> Acetoacetyl-CoA + CoA  (cytosol)
   Genes: (WP_001248117.1 or SEV_RS12515 or WP_000438778.1 or SEV_RS04445) or (SEV_RS09520 or WP_000665980.1 or SEV_RS12515 or SEV_RS04445)

4. anthranilate synthase (ANS), EC 4.1.3.27
   chorismate + L-glutamine => anthranilate + L-glutamate + H+ + Pyruvate  (cytosol)
   Genes: 465517.1.3233_2_5.peg or 465517.1.3234_1.peg

5. anthranilate phosphoribosyltransferase (ANPRT), EC 2.4.2.18
   anthranilate + 5-Phospho-alpha-D-ribose 1-diphosphate => Diphosphate + N-(5-Phospho-D-ribosyl)anthranilate  (cytosol)
   Genes: 465517.1.3233_2_5.peg

6. phosphoribosylanthranilate isomerase (PRAI), EC 5.3.1.24
   N-(5-Phospho-D-ribosyl)anthranilate <=> 1-(2-Carboxyphenylamino)-1-deoxy-D-ribulose 5-phosphate  (cytosol)
   Genes: 465517.1.3232_9_6.peg

7. indole-3-glycerol-phosphate synthase (IGPS), EC 4.1.1.48
   1-(2-Carboxyphenylamino)-1-deoxy-D-ribulose 5-phosphate + H+ => C-(3-Indolyl)-glycerol 3-phosphate + CO2 + H2O  (cytosol)
   Genes: 465517.1.3232_9_6.peg

8. tryptophan synthase (indoleglycerol phosphate) (TRPS1), EC 4.2.1.20
   C-(3-Indolyl)-glycerol 3-phosphate + L-serine => Glyceraldehyde 3-phosphate + H2O + L-tryptophan  (cytosol)
   Genes: 465517.1.3230_10.peg or 465517.1.3231_11.peg

9. (1S,2R)-1-C-(indol-3-yl)glycerol 3-phosphate (TRPS3r), EC 4.2.1.20
   C-(3-Indolyl)-glycerol 3-phosphate <=> Glyceraldehyde 3-phosphate + Indole  (cytosol)
   Genes: (SEV_RS15865 and SEV_RS15860) or SEV_RS23165

10. tryptophan synthase (indole) (TRPS2), EC 4.2.1.122, 4.2.1.20
   Indole + L-serine => H2O + L-tryptophan  (cytosol)
   Genes: (SEV_RS15860 and SEV_RS15865) or SEV_RS23165

11. L-Tryptophan Decarboxy-Lyase (LTDCL), EC 4.1.1.28
   H+ + L-tryptophan => CO2 + Tryptamine  (cytosol)
   Genes: SEV_RS03790 or WP_001005548.1

12. anthranilate synthase 2 (ANS2), EC 4.1.3.27
   chorismate + Ammonium => anthranilate + H2O + H+ + Pyruvate  (cytosol)
   Genes: (SEV_RS15880 and SEV_RS15875) or (SEV_RS23185 or WP_000052223.1)

13. 5-(2-Formylethyl)-4,6-dihydroxypicolinate: NADP+ Oxidoreductase (FEDHPNTOR)
   5-(beta-Formylethyl)-4,6-dihydroxypicolinate + H2O + NADP+ <=> 5-(beta-Carboxyethyl)-4,6-dihydroxypicolinate + 2 H+ + NADPH  (cytosol)
   Genes: WP_001289138.1 or SEV_RS06900 or WP_000799940.1

14. 5-(2-Formylethyl)-4,6-dihydroxypicolinate: NAD+ Oxidoreductase (FEDHPOR)
   5-(beta-Formylethyl)-4,6-dihydroxypicolinate + H2O + NAD+ <=> 5-(beta-Carboxyethyl)-4,6-dihydroxypicolinate + 2 H+ + NADH  (cytosol)
   Genes: SEV_RS06900 or WP_001289138.1 or WP_000799940.1

15. Catalase (HMR_4227), EC 1.11.1.6
   2 3-hydroxyanthranilate + 4 O2 => Cinnavalininate + 2 Hydrogen peroxide + 4 H+ + 2 superoxide  (cytosol)
   Genes: WP_000488349.1 or WP_000019107.1 or SEV_RS18330 or SEV_RS03820

16. Picolinic Acid Decarboxylase (PCLAD), EC 4.1.1.45
   cis,cis-2-amino-3-(3-oxoprop-1-enyl)but-2-enedioate + H+ => 2-aminomuconate 6-semialdehyde(1-) + CO2  (cytosol)
   Genes: WP_001265685.1